One subsystem of Oscillatoria_formosa_PCC_6407_net_KBase_model (jackmeersman/ComputationalBiologyResearch), a genome-scale metabolic model of Kamptonema formosum PCC 6407: 8 reactions and 11 genes.
The model file names no subsystems; reactions are grouped by the subsystem or pathway that their identifiers have in BiGG, VMH, KEGG or MetaCyc, so a group may be only a fragment of its pathway.

- H+ + H2CO3 ⇌ H2O + CO2 in the cytosol_0. carbonate hydro lyase carbon dioxide forming (EC 4.2.1.1), encoded by kb|g.32187.CDS.238 or kb|g.32187.CDS.4658.
- H2O + NAD + NH3 ⇌ NADH + 2 H+ + Hydroxylamine in the cytosol_0. ammonia NAD oxidoreductase (EC 1.7.1.10, 1.7.99.1), encoded by kb|g.32187.CDS.2492.
- H+ + H2CO3 + Cyanate ⇌ CO2 + Carbamate in the cytosol_0. Cyanate C-N-lyase (EC 4.2.1.104), encoded by kb|g.32187.CDS.5365.
- 2 H+ + Carbamate ⇌ CO2 + NH3 in the cytosol_0. carbamate hydro-lyase (EC 3.5.1.110, 4.2.1.104), encoded by kb|g.32187.CDS.5365.
- 3 NADH + 5 H+ + Nitrite → 2 H2O + 3 NAD + NH3 in the cytosol_0. ammonium-hydroxide:NADP+ oxidoreductase (EC 1.6.6.-, 1.7.1.15, 1.7.1.4), encoded by (kb|g.32187.CDS.2989) and (kb|g.32187.CDS.2172) and (kb|g.32187.CDS.6275).
- 2 H2O + NH3 + 6 Oxidizedferredoxin ⇌ 8 H+ + Nitrite + 6 Reducedferredoxin in the cytosol_0. Ammonia:ferredoxin oxidoreductase (EC 1.7.7.1), encoded by kb|g.32187.CDS.6502.
- 3 NADPH + 5 H+ + Nitrite → 2 H2O + 3 NADP + NH3 in the cytosol_0. Nitrite reductase NADPH (EC 1.7.1.4), encoded by ((kb|g.32187.CDS.2989)) or ((kb|g.32187.CDS.2172)).
- 16 H2O + 16 ATP + N2 + 8 Reducedferredoxin ⇌ 16 ADP + 16 Phosphate + 2 NH3 + 6 H+ + 8 Oxidizedferredoxin + H2 in the cytosol_0. reduced ferredoxin:dinitrogen oxidoreductase (ATP-hydrolysing) (EC 1.18.6.1), encoded by ((kb|g.32187.CDS.1340)) or ((kb|g.32187.CDS.1488)) or ((kb|g.32187.CDS.1148)).

Genes: kb|g.32187.CDS.2989, kb|g.32187.CDS.2172, kb|g.32187.CDS.6275, kb|g.32187.CDS.5365, kb|g.32187.CDS.238, kb|g.32187.CDS.4658, kb|g.32187.CDS.2492, kb|g.32187.CDS.6502, kb|g.32187.CDS.1340, kb|g.32187.CDS.1488, kb|g.32187.CDS.1148

Subsystem: Nitrogen metabolism